Transport, periplasmatic in Escherichia coli P0299917 1 (part 3 of 6)
Subsystem of AGORA2 Escherichia coli P0299917 1, a genome-scale metabolic model of Escherichia coli P0299917 1, version 2.01. It holds 1144 reactions.

- ATP [cytosol] + Cu2+ [periplasm] + Water [cytosol] -> ADP [cytosol] + Cu2+ [cytosol] + proton [cytosol] + hydrogenphosphate [cytosol]. Copper transport via ABC system, periplasmatic, no gene assigned.
- ATP [cytosol] + Cu2+ [cytosol] + Water [cytosol] -> ADP [cytosol] + Cu2+ [periplasm] + proton [cytosol] + hydrogenphosphate [cytosol]. Copper export via ATPase, periplasmatic, no gene assigned.
- cerivastatin-M1-glucuronide [extracellular space] <-> cerivastatin-M1-glucuronide [periplasm]. cerivastatin-M1-glucuronide diffusion extracellular to periplasm, no gene assigned.
- cerivastatin-M1-glucuronide [periplasm] + proton [periplasm] -> cerivastatin-M1-glucuronide [cytosol] + proton [cytosol]. Glucuronate transport in via proton symport cerivastatin-M1-glucuronide, periplasmatic, no gene assigned.
- cerivastatin-M23-glucuronide [extracellular space] <-> cerivastatin-M23-glucuronide [periplasm]. cerivastatin-M23-glucuronide diffusion extracellular to periplasm, no gene assigned.
- cerivastatin-M23-glucuronide [periplasm] + proton [periplasm] -> cerivastatin-M23-glucuronide [cytosol] + proton [cytosol]. Glucuronate transport in via proton symport cerivastatin-M23-glucuronide, periplasmatic, no gene assigned.
- Cyanate [extracellular space] <-> Cyanate [periplasm]. Cyanate diffusion extracellular to periplasm, no gene assigned.
- Cyanate [periplasm] + proton [periplasm] -> Cyanate [cytosol] + proton [cytosol]. Cyanate transport via proton symport, periplasmatic, no gene assigned.
- Cytidine [extracellular space] <-> Cytidine [periplasm]. Cytidine diffusion extracellular to periplasm, no gene assigned.
- Cytidine [periplasm] + proton [periplasm] -> Cytidine [cytosol] + proton [cytosol]. cytidine transport in via proton symport, periplasmatic, no gene assigned.
- Cytidine [periplasm] + Sodium [periplasm] -> Cytidine [cytosol] + Sodium [cytosol]. Cytidine Transport in via Sodium Symport, periplasmatic, no gene assigned.
- Clonazepam [extracellular space] <-> Clonazepam [periplasm]. Clonazepam diffusion extracellular to periplasm, no gene assigned.
- Deaminated Amiodarone Glucuronide (M14) [extracellular space] <-> Deaminated Amiodarone Glucuronide (M14) [periplasm]. Deaminated Amiodarone Glucuronide (M14) diffusion extracellular to periplasm, no gene assigned.
- Deaminated Amiodarone Glucuronide (M14) [periplasm] + proton [periplasm] -> Deaminated Amiodarone Glucuronide (M14) [cytosol] + proton [cytosol]. Glucuronate transport in via proton symport Deaminated Amiodarone Glucuronide (M14), periplasmatic, no gene assigned.
- Deaminated Amiodarone (M5) [cytosol] -> Deaminated Amiodarone (M5) [periplasm]. beta-glucuronidase reaction product export Deaminated Amiodarone (M5), periplasmatic, no gene assigned.
- Deaminated Amiodarone (M5) [extracellular space] <-> Deaminated Amiodarone (M5) [periplasm]. Deaminated Amiodarone (M5) diffusion extracellular to periplasm, no gene assigned.
- 2-deoxyadenosine [extracellular space] <-> 2-deoxyadenosine [periplasm]. 2-deoxyadenosine diffusion extracellular to periplasm, no gene assigned.
- 2-deoxyadenosine [periplasm] + proton [periplasm] <-> 2-deoxyadenosine [cytosol] + proton [cytosol]. deoxyadenosine transport in via proton symport reversible, periplasmatic, no gene assigned.
- Diclofenac Acyl Glucuronide [extracellular space] <-> Diclofenac Acyl Glucuronide [periplasm]. Diclofenac Acyl Glucuronide diffusion extracellular to periplasm, no gene assigned.
- Diclofenac Acyl Glucuronide [periplasm] + proton [periplasm] -> Diclofenac Acyl Glucuronide [cytosol] + proton [cytosol]. Glucuronate transport in via proton symport Diclofenac Acyl Glucuronide, periplasmatic, no gene assigned.
- Diclofenac [cytosol] -> Diclofenac [periplasm]. beta-glucuronidase reaction product export Diclofenac, periplasmatic, no gene assigned.
- Diclofenac [extracellular space] <-> Diclofenac [periplasm]. Diclofenac diffusion extracellular to periplasm, no gene assigned.
- Deoxycytidine [extracellular space] <-> Deoxycytidine [periplasm]. Deoxycytidine diffusion extracellular to periplasm, no gene assigned.
- Deoxycytidine [periplasm] + proton [periplasm] <-> Deoxycytidine [cytosol] + proton [cytosol]. deoxycytidine transport in via proton symport reversible, periplasmatic, no gene assigned.
- Di-N-Desethylamiodarone Glucuronide Conjugate (DDEA_Glc) [extracellular space] <-> Di-N-Desethylamiodarone Glucuronide Conjugate (DDEA_Glc) [periplasm]. Di-N-Desethylamiodarone Glucuronide Conjugate (DDEA_Glc)  diffusion extracellular to periplasm, no gene assigned.
- Di-N-Desethylamiodarone Glucuronide Conjugate (DDEA_Glc) [periplasm] + proton [periplasm] -> Di-N-Desethylamiodarone Glucuronide Conjugate (DDEA_Glc) [cytosol] + proton [cytosol]. Glucuronate transport in via proton symport Di-N-Desethylamiodarone Glucuronide Conjugate (DDEA_Glc), periplasmatic, no gene assigned.
- Di-N-Desethylamiodarone (DDEA) [cytosol] -> Di-N-Desethylamiodarone (DDEA) [periplasm]. beta-glucuronidase reaction product export Di-N-Desethylamiodarone (DDEA), periplasmatic, no gene assigned.
- Di-N-Desethylamiodarone (DDEA) [extracellular space] <-> Di-N-Desethylamiodarone (DDEA) [periplasm]. Di-N-Desethylamiodarone (DDEA)  diffusion extracellular to periplasm, no gene assigned.
- Desmethylastemozole Glucuronide [extracellular space] <-> Desmethylastemozole Glucuronide [periplasm]. Desmethylastemozole Glucuronide diffusion extracellular to periplasm, no gene assigned.
- Desmethylastemozole Glucuronide [periplasm] + proton [periplasm] -> Desmethylastemozole Glucuronide [cytosol] + proton [cytosol]. Glucuronate transport in via proton symport Desmethylastemozole Glucuronide, periplasmatic, no gene assigned.
- Desmethylastemizole [cytosol] -> Desmethylastemizole [periplasm]. beta-glucuronidase reaction product export Desmethylastemizole, periplasmatic, no gene assigned.
- Desmethylastemizole [extracellular space] <-> Desmethylastemizole [periplasm]. Desmethylastemizole diffusion extracellular to periplasm, no gene assigned.
- Gemcitabine [extracellular space] <-> Gemcitabine [periplasm]. Gemcitabine diffusion extracellular to periplasm, no gene assigned.
- Gemcitabine + Water + proton -> 2,2-Difluorodeoxyuridine + Ammonium in the periplasm. Cytidine Deaminase (Gemcitabine), periplasmatic, no gene assigned.
- 2,2-Difluorodeoxyuridine [extracellular space] <-> 2,2-Difluorodeoxyuridine [periplasm]. 2,2-Difluorodeoxyuridine diffusion extracellular to periplasm, no gene assigned.
- Deoxyguanosine [extracellular space] <-> Deoxyguanosine [periplasm]. Deoxyguanosine diffusion extracellular to periplasm, no gene assigned.
- Deoxyguanosine [periplasm] + proton [periplasm] -> Deoxyguanosine [cytosol] + proton [cytosol]. deoxyguanosine transport in via proton symport, periplasmatic, no gene assigned.
- 5,6-Dihydro-5-fluorouracil [extracellular space] <-> 5,6-Dihydro-5-fluorouracil [periplasm]. 5,6-Dihydro-5-fluorouracil diffusion extracellular to periplasm, no gene assigned.
- 5,6-Dihydro-5-fluorouracil [periplasm] <-> 5,6-Dihydro-5-fluorouracil [cytosol]. 5,6-Dihydro 5-Fluoro Uracil Transport via Faciliated Diffusion, periplasmatic, no gene assigned.
- 2,3-dihydroxicinnamic acid [extracellular space] <-> 2,3-dihydroxicinnamic acid [periplasm]. 2,3-dihydroxicinnamic acid diffusion extracellular to periplasm, no gene assigned.
- 2,3-dihydroxicinnamic acid [periplasm] + proton [periplasm] <-> 2,3-dihydroxicinnamic acid [cytosol] + proton [cytosol]. 2,3-dihydroxicinnamic acid transport in via proton symport reversible, periplasmatic, no gene assigned.
- 3-(2,3-Dihydroxyphenyl)propanoate [extracellular space] <-> 3-(2,3-Dihydroxyphenyl)propanoate [periplasm]. 3-(2,3-Dihydroxyphenyl)propanoate diffusion extracellular to periplasm, no gene assigned.
- 3-(2,3-Dihydroxyphenyl)propanoate [periplasm] + proton [periplasm] <-> 3-(2,3-Dihydroxyphenyl)propanoate [cytosol] + proton [cytosol]. 3-(2,3-Dihydroxyphenyl)propanoate transport in via proton symport reversible, periplasmatic, no gene assigned.
- Digoxin 16-Glucuronide [extracellular space] <-> Digoxin 16-Glucuronide [periplasm]. Digoxin 16-Glucuronide diffusion extracellular to periplasm, no gene assigned.
- Digoxin 16-Glucuronide [periplasm] + proton [periplasm] -> Digoxin 16-Glucuronide [cytosol] + proton [cytosol]. Glucuronate transport in via proton symport Digoxin 16-Glucuronide, periplasmatic, no gene assigned.
- Digoxin [cytosol] -> Digoxin [periplasm]. beta-glucuronidase reaction product export Digoxin, periplasmatic, no gene assigned.
- Digoxin [extracellular space] <-> Digoxin [periplasm]. Digoxin diffusion extracellular to periplasm, no gene assigned.
- Deoxyinosine [extracellular space] <-> Deoxyinosine [periplasm]. Deoxyinosine diffusion extracellular to periplasm, no gene assigned.
- Deoxyinosine [periplasm] + proton [periplasm] -> Deoxyinosine [cytosol] + proton [cytosol]. deoxyinosine transport in via proton symport, periplasmatic, no gene assigned.
- Deleobuvir Glucuronide [extracellular space] <-> Deleobuvir Glucuronide [periplasm]. Deleobuvir Glucuronide diffusion extracellular to periplasm, no gene assigned.
- Deleobuvir Glucuronide [periplasm] + proton [periplasm] -> Deleobuvir Glucuronide [cytosol] + proton [cytosol]. Glucuronate transport in via proton symport Deleobuvir Glucuronide, periplasmatic, no gene assigned.
- Deleobuvir [cytosol] -> Deleobuvir [periplasm]. beta-glucuronidase reaction product export Deleobuvir, periplasmatic, no gene assigned.
- Deleobuvir [extracellular space] <-> Deleobuvir [periplasm]. Deleobuvir diffusion extracellular to periplasm, no gene assigned.
- Dimethylamine [extracellular space] <-> Dimethylamine [periplasm]. Dimethylamine diffusion extracellular to periplasm, no gene assigned.
- Dimethylamine [periplasm] + proton [periplasm] <-> Dimethylamine [cytosol] + proton [cytosol]. Dimethylamine transport via proton symport, reversible, periplasmatic, no gene assigned.
- Dimethyl sulfoxide [extracellular space] <-> Dimethyl sulfoxide [periplasm]. Dimethyl sulfoxide diffusion extracellular to periplasm, no gene assigned.
- Dimethyl sulfide [extracellular space] <-> Dimethyl sulfide [periplasm]. Dimethyl sulfide diffusion extracellular to periplasm, no gene assigned.
- 5-O-Desmethyl Donepezil [cytosol] -> 5-O-Desmethyl Donepezil [periplasm]. beta-glucuronidase reaction product export 5-O-Desmethyl Donepezil, periplasmatic, no gene assigned.
- 5-O-Desmethyl Donepezil [extracellular space] <-> 5-O-Desmethyl Donepezil [periplasm]. 5-O-Desmethyl Donepezil diffusion extracellular to periplasm, no gene assigned.
- 6-O-Desmethyldonepezil [cytosol] -> 6-O-Desmethyldonepezil [periplasm]. beta-glucuronidase reaction product export 6-O-Desmethyldonepezil, periplasmatic, no gene assigned.
- 6-O-Desmethyldonepezil [extracellular space] <-> 6-O-Desmethyldonepezil [periplasm]. 6-O-Desmethyldonepezil diffusion extracellular to periplasm, no gene assigned.
- Donepezil Metabolite M11 [extracellular space] <-> Donepezil Metabolite M11 [periplasm]. Donepezil Metabolite M11 diffusion extracellular to periplasm, no gene assigned.
- Donepezil Metabolite M11 [periplasm] + proton [periplasm] -> Donepezil Metabolite M11 [cytosol] + proton [cytosol]. Glucuronate transport in via proton symport Donepezil Metabolite M11, periplasmatic, no gene assigned.
- Donepezil Metabolite M12 [extracellular space] <-> Donepezil Metabolite M12 [periplasm]. Donepezil Metabolite M12 diffusion extracellular to periplasm, no gene assigned.
- Donepezil Metabolite M12 [periplasm] + proton [periplasm] -> Donepezil Metabolite M12 [cytosol] + proton [cytosol]. Glucuronate transport in via proton symport Donepezil Metabolite M12, periplasmatic, no gene assigned.
- Donepezil Metabolite M13 [extracellular space] <-> Donepezil Metabolite M13 [periplasm]. Donepezil Metabolite M13 diffusion extracellular to periplasm, no gene assigned.
- Donepezil Metabolite M13 [periplasm] + proton [periplasm] -> Donepezil Metabolite M13 [cytosol] + proton [cytosol]. Glucuronate transport in via proton symport Donepezil Metabolite M13, periplasmatic, no gene assigned.
- Donepezil Metabolite M14 [extracellular space] <-> Donepezil Metabolite M14 [periplasm]. Donepezil Metabolite M14 diffusion extracellular to periplasm, no gene assigned.
- Donepezil Metabolite M14 [periplasm] + proton [periplasm] -> Donepezil Metabolite M14 [cytosol] + proton [cytosol]. Glucuronate transport in via proton symport Donepezil Metabolite M14, periplasmatic, no gene assigned.
- Donepezil Metabolite M9 [cytosol] -> Donepezil Metabolite M9 [periplasm]. beta-glucuronidase reaction product export Donepezil Metabolite M9, periplasmatic, no gene assigned.
- Donepezil Metabolite M9 [extracellular space] <-> Donepezil Metabolite M9 [periplasm]. Donepezil Metabolite M9 diffusion extracellular to periplasm, no gene assigned.
- Etravarine Dihydroxylated Glucuronide [extracellular space] <-> Etravarine Dihydroxylated Glucuronide [periplasm]. Etravarine Dihydroxylated Glucuronide diffusion extracellular to periplasm, no gene assigned.
- Etravarine Dihydroxylated Glucuronide [periplasm] + proton [periplasm] -> Etravarine Dihydroxylated Glucuronide [cytosol] + proton [cytosol]. Glucuronate transport in via proton symport Etravarine Dihydroxylated Glucuronide, periplasmatic, no gene assigned.
- Etravarine Dihydroxylated (M4, M5, M6) [cytosol] -> Etravarine Dihydroxylated (M4, M5, M6) [periplasm]. beta-glucuronidase reaction product export Etravarine Dihydroxylated (M4  M5  M6), periplasmatic, no gene assigned.
- Etravarine Dihydroxylated (M4, M5, M6) [extracellular space] <-> Etravarine Dihydroxylated (M4, M5, M6) [periplasm]. Etravarine Dihydroxylated (M4, M5, M6) diffusion extracellular to periplasm, no gene assigned.
- Dihydroxyvoriconazole Glucuronide [extracellular space] <-> Dihydroxyvoriconazole Glucuronide [periplasm]. Dihydroxyvoriconazole Glucuronide diffusion extracellular to periplasm, no gene assigned.
- Dihydroxyvoriconazole Glucuronide [periplasm] + proton [periplasm] -> Dihydroxyvoriconazole Glucuronide [cytosol] + proton [cytosol]. Glucuronate transport in via proton symport Dihydroxyvoriconazole Glucuronide, periplasmatic, no gene assigned.
- Dihydroxyvoriconazole [cytosol] -> Dihydroxyvoriconazole [periplasm]. beta-glucuronidase reaction product export Dihydroxyvoriconazole, periplasmatic, no gene assigned.
- Dihydroxyvoriconazole [extracellular space] <-> Dihydroxyvoriconazole [periplasm]. Dihydroxyvoriconazole diffusion extracellular to periplasm, no gene assigned.
- 2-deoxy-D-ribose [extracellular space] <-> 2-deoxy-D-ribose [periplasm]. 2-deoxy-D-ribose diffusion extracellular to periplasm, no gene assigned.
- ATP [cytosol] + 2-deoxy-D-ribose [periplasm] + Water [cytosol] -> ADP [cytosol] + 2-deoxy-D-ribose [cytosol] + proton [cytosol] + hydrogenphosphate [cytosol]. Deoxyribose transport via ABC system, periplasmatic, no gene assigned.
- Deoxyuridine [extracellular space] <-> Deoxyuridine [periplasm]. Deoxyuridine diffusion extracellular to periplasm, no gene assigned.
- Deoxyuridine [periplasm] + proton [periplasm] -> Deoxyuridine [cytosol] + proton [cytosol]. deoxyuridine transport in via proton symport, periplasmatic, no gene assigned.
- Dextrorphan O-Glucuronide [extracellular space] <-> Dextrorphan O-Glucuronide [periplasm]. Dextrorphan O-Glucuronide diffusion extracellular to periplasm, no gene assigned.
- Dextrorphan O-Glucuronide [periplasm] + proton [periplasm] -> Dextrorphan O-Glucuronide [cytosol] + proton [cytosol]. Glucuronate transport in via proton symport Dextrorphan O-Glucuronide, periplasmatic, no gene assigned.
- Dextrorphan [cytosol] -> Dextrorphan [periplasm]. beta-glucuronidase reaction product export Dextrorphan, periplasmatic, no gene assigned.
- Dextrorphan [extracellular space] <-> Dextrorphan [periplasm]. Dextrorphan diffusion extracellular to periplasm, no gene assigned.
- Efavirenz Glucuronide [extracellular space] <-> Efavirenz Glucuronide [periplasm]. Efavirenz Glucuronide diffusion extracellular to periplasm, no gene assigned.
- Efavirenz Glucuronide [periplasm] + proton [periplasm] -> Efavirenz Glucuronide [cytosol] + proton [cytosol]. Glucuronate transport in via proton symport Efavirenz Glucuronide, periplasmatic, no gene assigned.
- Efavirenz [cytosol] -> Efavirenz [periplasm]. beta-glucuronidase reaction product export Efavirenz, periplasmatic, no gene assigned.
- Efavirenz [extracellular space] <-> Efavirenz [periplasm]. Efavirenz diffusion extracellular to periplasm, no gene assigned.
- Eltrombopag Glucuronide (M2) [extracellular space] <-> Eltrombopag Glucuronide (M2) [periplasm]. Eltrombopag Glucuronide (M2) diffusion extracellular to periplasm, no gene assigned.
- Eltrombopag Glucuronide (M2) [periplasm] + proton [periplasm] -> Eltrombopag Glucuronide (M2) [cytosol] + proton [cytosol]. Glucuronate transport in via proton symport Eltrombopag Glucuronide (M2), periplasmatic, no gene assigned.
- Eltrombopag M3 (Glucuronide Conjugate) [extracellular space] <-> Eltrombopag M3 (Glucuronide Conjugate) [periplasm]. Eltrombopag M3 (Glucuronide Conjugate) diffusion extracellular to periplasm, no gene assigned.
- Eltrombopag M3 (Glucuronide Conjugate) [periplasm] + proton [periplasm] -> Eltrombopag M3 (Glucuronide Conjugate) [cytosol] + proton [cytosol]. Glucuronate transport in via proton symport Eltrombopag M3 (Glucuronide Conjugate), periplasmatic, no gene assigned.
- Eltrombopag M4 (Glucuronide Conjugate) [extracellular space] <-> Eltrombopag M4 (Glucuronide Conjugate) [periplasm]. Eltrombopag M4 (Glucuronide Conjugate) diffusion extracellular to periplasm, no gene assigned.
- Eltrombopag M4 (Glucuronide Conjugate) [periplasm] + proton [periplasm] -> Eltrombopag M4 (Glucuronide Conjugate) [cytosol] + proton [cytosol]. Glucuronate transport in via proton symport Eltrombopag M4 (Glucuronide Conjugate), periplasmatic, no gene assigned.
- Eltrombopag [cytosol] -> Eltrombopag [periplasm]. beta-glucuronidase reaction product export Eltrombopag, periplasmatic, no gene assigned.
- Eltrombopag [extracellular space] <-> Eltrombopag [periplasm]. Eltrombopag diffusion extracellular to periplasm, no gene assigned.
- 17beta-estradiol 3-glucosiduronic acid [extracellular space] <-> 17beta-estradiol 3-glucosiduronic acid [periplasm]. 17beta-estradiol 3-glucosiduronic acid diffusion extracellular to periplasm, no gene assigned.
- 17beta-estradiol 3-glucosiduronic acid [periplasm] + proton [periplasm] -> 17beta-estradiol 3-glucosiduronic acid [cytosol] + proton [cytosol]. Glucuronate transport in via proton symport estradiol-17-glucuronide, periplasmatic, no gene assigned.
- Estradiol c [cytosol] -> Estradiol c [periplasm]. beta-glucuronidase reaction product export estradiol, periplasmatic, no gene assigned.
- Estradiol c [extracellular space] <-> Estradiol c [periplasm]. estradiol diffusion extracellular to periplasm, no gene assigned.
- 16-Glucuronide-estriol [extracellular space] <-> 16-Glucuronide-estriol [periplasm]. 16-Glucuronide-estriol diffusion extracellular to periplasm, no gene assigned.
- 16-Glucuronide-estriol [periplasm] + proton [periplasm] -> 16-Glucuronide-estriol [cytosol] + proton [cytosol]. Glucuronate transport in via proton symport estriol-16-glucuronide, periplasmatic, no gene assigned.
- Estriol c [cytosol] -> Estriol c [periplasm]. beta-glucuronidase reaction product export estriol, periplasmatic, no gene assigned.
- Estriol c [extracellular space] <-> Estriol c [periplasm]. estriol diffusion extracellular to periplasm, no gene assigned.
- estrone 3-glucosiduronic acid [extracellular space] <-> estrone 3-glucosiduronic acid [periplasm]. estrone 3-glucosiduronic acid diffusion extracellular to periplasm, no gene assigned.
- estrone 3-glucosiduronic acid [periplasm] + proton [periplasm] -> estrone 3-glucosiduronic acid [cytosol] + proton [cytosol]. Glucuronate transport in via proton symport Estrone-3-glucuronide, periplasmatic, no gene assigned.
- Estrone cytosol [extracellular space] <-> Estrone cytosol [periplasm]. estrone diffusion extracellular to periplasm, no gene assigned.
- Estrone cytosol [cytosol] -> Estrone cytosol [periplasm]. beta-glucuronidase reaction product export estrone, periplasmatic, no gene assigned.
- Ethanolamine [extracellular space] <-> Ethanolamine [periplasm]. etha[c] diffusion extracellular to periplasm, no gene assigned.
- Ethanolamine [periplasm] + proton [periplasm] -> Ethanolamine [cytosol] + proton [cytosol]. Ethanolamine transport in via proton symport, periplasmatic, no gene assigned.
- ethanesulfonate [extracellular space] <-> ethanesulfonate [periplasm]. ethanesulfonate diffusion extracellular to periplasm, no gene assigned.
- ATP [cytosol] + ethanesulfonate [periplasm] + Water [cytosol] -> ADP [cytosol] + ethanesulfonate [cytosol] + proton [cytosol] + hydrogenphosphate [cytosol]. ethanesulfonate transport via ABC system, periplasmatic, no gene assigned.
- Ethanol [extracellular space] <-> Ethanol [periplasm]. ethanol diffusion extracellular to periplasm, no gene assigned.
- Ethanol [periplasm] + proton [periplasm] <-> Ethanol [cytosol] + proton [cytosol]. ethanol reversible transport via proton symport, periplasmatic, no gene assigned.
- Ezetimibe Glucuronide [extracellular space] <-> Ezetimibe Glucuronide [periplasm]. Ezetimibe Glucuronide diffusion extracellular to periplasm, no gene assigned.
- Ezetimibe Glucuronide [periplasm] + proton [periplasm] -> Ezetimibe Glucuronide [cytosol] + proton [cytosol]. Glucuronate transport in via proton symport Ezetimibe Glucuronide, periplasmatic, no gene assigned.
- Ezetimibe [cytosol] -> Ezetimibe [periplasm]. beta-glucuronidase reaction product export Ezetimibe, periplasmatic, no gene assigned.
- Ezetimibe [extracellular space] <-> Ezetimibe [periplasm]. Ezetimibe diffusion extracellular to periplasm, no gene assigned.
- formaldehyde [extracellular space] <-> formaldehyde [periplasm]. formaldehyde diffusion extracellular to periplasm, no gene assigned.
- formaldehyde [periplasm] <-> formaldehyde [cytosol]. Free Diffusion, periplasmatic, no gene assigned.
- 5-Fluorocytosine [extracellular space] <-> 5-Fluorocytosine [periplasm]. 5-Fluorocytosine diffusion extracellular to periplasm, no gene assigned.
- 5-Fluorocytosine [periplasm] <-> 5-Fluorocytosine [cytosol]. 5-fluorocytosine transport via Faciliated Diffusion, periplasmatic, no gene assigned.
- Fe2+ [extracellular space] <-> Fe2+ [periplasm]. Fe2+ diffusion extracellular to periplasm, no gene assigned.
- ATP [cytosol] + Fe2+ [periplasm] + Water [cytosol] -> ADP [cytosol] + Fe2+ [cytosol] + proton [cytosol] + hydrogenphosphate [cytosol]. iron (II) transport via ABC system, periplasmatic, no gene assigned.
- Fe3+ [extracellular space] <-> Fe3+ [periplasm]. Fe3+ diffusion extracellular to periplasm, no gene assigned.
- ATP [cytosol] + Fe3+ [periplasm] + Water [cytosol] -> ADP [cytosol] + Fe3+ [cytosol] + proton [cytosol] + hydrogenphosphate [cytosol]. iron (III) transport via ABC system, periplasmatic (EC 3.6.3.30), no gene assigned.
- Fe3+ [periplasm] -> Fe3+ [cytosol]. iron III transport, periplasmatic, no gene assigned.
- Ferrichrome [extracellular space] <-> Ferrichrome [periplasm]. Ferrichrome diffusion extracellular to periplasm, no gene assigned.
- ATP [cytosol] + Ferrichrome [periplasm] + Water [cytosol] -> ADP [cytosol] + Ferrichrome [cytosol] + proton [cytosol] + hydrogenphosphate [cytosol]. Ferrichrome transport via ABC module, periplasmatic (EC 3.6.3.34), no gene assigned.
- Folate [cytosol] -> Folate [periplasm]. Folate secretion, periplasmatic, no gene assigned.
- Folate [extracellular space] <-> Folate [periplasm]. Folate diffusion extracellular to periplasm, no gene assigned.
- Formate [extracellular space] <-> Formate [periplasm]. Formate diffusion extracellular to periplasm, no gene assigned.
- Formate [periplasm] + proton [periplasm] <-> Formate [cytosol] + proton [cytosol]. formate transport in via proton symport, periplasmatic, no gene assigned.
- D-Fructuronate [extracellular space] <-> D-Fructuronate [periplasm]. D-Fructuronate diffusion extracellular to periplasm, no gene assigned.
- D-Fructuronate [periplasm] + proton [periplasm] <-> D-Fructuronate [cytosol] + proton [cytosol]. D-fructuronate transport via proton symport, reversible, periplasmatic, no gene assigned.
- D-Fructose [extracellular space] <-> D-Fructose [periplasm]. D-Fructose diffusion extracellular to periplasm, no gene assigned.
- D-Fructose [periplasm] + Phosphoenolpyruvate [cytosol] -> D-Fructose 1-phosphate [cytosol] + Pyruvate [cytosol]. D-fructose transport via PEP:Pyr PTS, periplasmatic, no gene assigned.
- L-Fucose 1-phosphate [extracellular space] <-> L-Fucose 1-phosphate [periplasm]. L-Fucose 1-phosphate diffusion extracellular to periplasm, no gene assigned.
- L-Fucose 1-phosphate [periplasm] + 2 hydrogenphosphate [cytosol] <-> L-Fucose 1-phosphate [cytosol] + 2 hydrogenphosphate [periplasm]. Fucose 1-phosphate transport via phosphate antiport, periplasmatic, no gene assigned.
- Fumarate [extracellular space] <-> Fumarate [periplasm]. Fumarate diffusion extracellular to periplasm, no gene assigned.
- Fumarate [periplasm] + 2 proton [periplasm] -> Fumarate [cytosol] + 2 proton [cytosol]. Fumarate transport via proton symport (2 H), periplasmatic, no gene assigned.
- Fumarate [cytosol] <-> Fumarate [periplasm]. Fumarate transport via diffusion, periplasmatic, no gene assigned.
- Fumarate [periplasm] + proton [periplasm] -> Fumarate [cytosol] + proton [cytosol]. fumarate irreversible transport via symport, periplasmatic, no gene assigned.
- fluvstatin-glucuronide [extracellular space] <-> fluvstatin-glucuronide [periplasm]. fluvstatin-glucuronide diffusion extracellular to periplasm, no gene assigned.
- fluvstatin-glucuronide [periplasm] + proton [periplasm] -> fluvstatin-glucuronide [cytosol] + proton [cytosol]. Glucuronate transport in via proton symport fluvstatin-glucuronide, periplasmatic, no gene assigned.
- des-isopropyl-dihydro-fluvastatin-tetranor-glucuronide [extracellular space] <-> des-isopropyl-dihydro-fluvastatin-tetranor-glucuronide [periplasm]. des-isopropyl-dihydro-fluvastatin-tetranor-glucuronide diffusion extracellular to periplasm, no gene assigned.
- des-isopropyl-dihydro-fluvastatin-tetranor-glucuronide [periplasm] + proton [periplasm] -> des-isopropyl-dihydro-fluvastatin-tetranor-glucuronide [cytosol] + proton [cytosol]. Glucuronate transport in via proton symport des-isopropyl-dihydro-fluvastatin-tetranor-glucuronide, periplasmatic, no gene assigned.
- des-isopropyl-dihydro-fluvastatin-tetranor [cytosol] -> des-isopropyl-dihydro-fluvastatin-tetranor [periplasm]. beta-glucuronidase reaction product export des-isopropyl-dihydro-fluvastatin-tetranor, periplasmatic, no gene assigned.
- des-isopropyl-dihydro-fluvastatin-tetranor [extracellular space] <-> des-isopropyl-dihydro-fluvastatin-tetranor [periplasm]. des-isopropyl-dihydro-fluvastatin-tetranor diffusion extracellular to periplasm, no gene assigned.
- fluvastatin [cytosol] -> fluvastatin [periplasm]. beta-glucuronidase reaction product export fluvastatin, periplasmatic, no gene assigned.
- fluvastatin [extracellular space] <-> fluvastatin [periplasm]. fluvastatin diffusion extracellular to periplasm, no gene assigned.
- D-Glucose 6-phosphate [extracellular space] <-> D-Glucose 6-phosphate [periplasm]. D-Glucose 6-phosphate diffusion extracellular to periplasm, no gene assigned.
- D-Glucose 6-phosphate [periplasm] + 2 hydrogenphosphate [cytosol] -> D-Glucose 6-phosphate [cytosol] + 2 hydrogenphosphate [periplasm]. Glucose-6-phosphate transport via phosphate antiport, periplasmatic, no gene assigned.
- D-Galactonate [extracellular space] <-> D-Galactonate [periplasm]. D-Galactonate diffusion extracellular to periplasm, no gene assigned.
- D-Galactonate [periplasm] + proton [periplasm] <-> D-Galactonate [cytosol] + proton [cytosol]. D-galactonate transport via proton symport, reversible, periplasmatic, no gene assigned.
- D-Galactarate [extracellular space] <-> D-Galactarate [periplasm]. D-Galactarate diffusion extracellular to periplasm, no gene assigned.
- D-Galactarate [periplasm] + proton [periplasm] <-> D-Galactarate [cytosol] + proton [cytosol]. galactarate transport in via proton symport, periplasmatic, no gene assigned.
- galactitol [extracellular space] <-> galactitol [periplasm]. galactitol diffusion extracellular to periplasm, no gene assigned.
- galactitol [periplasm] + Phosphoenolpyruvate [cytosol] -> Galactitol 1-phosphate [cytosol] + Pyruvate [cytosol]. Galactitol transport via PEP:Pyr PTS, periplasmatic, no gene assigned.
- D-Galacturonate [cytosol] + proton [cytosol] <-> D-Galacturonate [periplasm] + proton [periplasm]. galacturonate transport in via proton symport, periplasmatic, no gene assigned.
- D-Galacturonate [extracellular space] <-> D-Galacturonate [periplasm]. D-Galacturonate diffusion extracellular to periplasm, no gene assigned.
- D-Galactose [extracellular space] <-> D-Galactose [periplasm]. D-Galactose diffusion extracellular to periplasm, no gene assigned.
- ATP [cytosol] + D-Galactose [periplasm] + Water [cytosol] -> ADP [cytosol] + D-Galactose [cytosol] + proton [cytosol] + hydrogenphosphate [cytosol]. D-galactose transport via ABC system, periplasmatic (EC 3.6.3.17), no gene assigned.
- D-Galactose [periplasm] <-> D-Galactose [cytosol]. Galactose Transport (Uniport), periplasmatic, no gene assigned.
- D-Galactose [periplasm] + 2 proton [periplasm] -> D-Galactose [cytosol] + 2 proton [cytosol]. D-Galactose Transport via Proton Symport, periplasmatic, no gene assigned.
- D-Glucosamine [extracellular space] <-> D-Glucosamine [periplasm]. D-Glucosamine diffusion extracellular to periplasm, no gene assigned.
- D-Glucosamine [periplasm] + Phosphoenolpyruvate [cytosol] -> D-Glucosamine 6-phosphate [cytosol] + Pyruvate [cytosol]. D-glucosamine transport via PEP:Pyr PTS, periplasmatic, no gene assigned.
- gamma-butyrobetaine [cytosol] -> gamma-butyrobetaine [periplasm]. gamma-butyrobetaine transport, periplasmatic, no gene assigned.
- glucuronide-conjugate of 3-methoxy-acetaminophen [extracellular space] <-> glucuronide-conjugate of 3-methoxy-acetaminophen [periplasm]. glucuronide-conjugate of 3-methoxy-acetaminophen diffusion extracellular to periplasm, no gene assigned.
- glucuronide-conjugate of 3-methoxy-acetaminophen [periplasm] + proton [periplasm] -> glucuronide-conjugate of 3-methoxy-acetaminophen [cytosol] + proton [cytosol]. Glucuronate transport in via proton symport glucuronide-conjugate of 3-methoxy-acetaminophen, periplasmatic, no gene assigned.
- D-gluconate [extracellular space] <-> D-gluconate [periplasm]. D-gluconate diffusion extracellular to periplasm, no gene assigned.
- D-gluconate [periplasm] + proton [periplasm] <-> D-gluconate [cytosol] + proton [cytosol]. D-gluconate transport via proton symport, reversible, periplasmatic, no gene assigned.
- D-glucarate(2-) [extracellular space] <-> D-glucarate(2-) [periplasm]. D-glucarate(2-) diffusion extracellular to periplasm, no gene assigned.
- D-glucarate(2-) [periplasm] + proton [periplasm] <-> D-glucarate(2-) [cytosol] + proton [cytosol]. glucarate transport in via proton symport, periplasmatic, no gene assigned.
- D-glucuronate [extracellular space] <-> D-glucuronate [periplasm]. D-glucuronate diffusion extracellular to periplasm, no gene assigned.
- D-glucuronate [periplasm] + proton [periplasm] <-> D-glucuronate [cytosol] + proton [cytosol]. glucuronate transport in via proton symport, periplasmatic, no gene assigned.
- D-glucose [extracellular space] <-> D-glucose [periplasm]. D-glucose diffusion extracellular to periplasm, no gene assigned.
- ATP [cytosol] + D-glucose [periplasm] + Water [cytosol] -> ADP [cytosol] + D-glucose [cytosol] + proton [cytosol] + hydrogenphosphate [cytosol]. D-glucose transport via ABC system, periplasmatic (EC 3.6.3.17), no gene assigned.
- D-glucose [periplasm] + Phosphoenolpyruvate [cytosol] -> D-Glucose 6-phosphate [cytosol] + Pyruvate [cytosol]. D-glucose transport via PEP:Pyr PTS, periplasmatic, no gene assigned.
- L-glutamine [extracellular space] <-> L-glutamine [periplasm]. L-glutamine diffusion extracellular to periplasm, no gene assigned.
- ATP [cytosol] + L-glutamine [periplasm] + Water [cytosol] -> ADP [cytosol] + L-glutamine [cytosol] + proton [cytosol] + hydrogenphosphate [cytosol]. L-glutamine transport via ABC system, periplasmatic (EC 3.6.3.21), no gene assigned.
- L-glutamine [periplasm] + proton [periplasm] <-> L-glutamine [cytosol] + proton [cytosol]. L-glutamine reversible transport via proton symport, periplasmatic, no gene assigned.
- Galantamine Glucuronide [extracellular space] <-> Galantamine Glucuronide [periplasm]. Galantamine Glucuronide diffusion extracellular to periplasm, no gene assigned.
- Galantamine Glucuronide [periplasm] + proton [periplasm] -> Galantamine Glucuronide [cytosol] + proton [cytosol]. Glucuronate transport in via proton symport Galantamine Glucuronide, periplasmatic, no gene assigned.
- Galantamine [cytosol] -> Galantamine [periplasm]. beta-glucuronidase reaction product export Galantamine, periplasmatic, no gene assigned.
- Galantamine [extracellular space] <-> Galantamine [periplasm]. Galantamine diffusion extracellular to periplasm, no gene assigned.
- L-glutamate [extracellular space] <-> L-glutamate [periplasm]. L-glutamate diffusion extracellular to periplasm, no gene assigned.
- ATP [cytosol] + L-glutamate [periplasm] + Water [cytosol] -> ADP [cytosol] + L-glutamate [cytosol] + proton [cytosol] + hydrogenphosphate [cytosol]. L-glutamate transport via ABC system, periplasmatic (EC 3.6.3.21), no gene assigned.
- L-glutamate [periplasm] + proton [periplasm] -> L-glutamate [cytosol] + proton [cytosol]. L-glutamate transport in via proton symport, periplasmatic, no gene assigned.
- L-glutamate [periplasm] + Sodium [periplasm] -> L-glutamate [cytosol] + Sodium [cytosol]. Major Facilitator (Mfs) Tcdb:2.A.18.6.3, periplasmatic, no gene assigned.
- Glycyl-L-asparagine [extracellular space] <-> Glycyl-L-asparagine [periplasm]. Glycyl-L-asparagine diffusion extracellular to periplasm, no gene assigned.
- ATP [cytosol] + Glycyl-L-asparagine [periplasm] + Water [cytosol] -> ADP [cytosol] + Glycyl-L-asparagine [cytosol] + proton [cytosol] + hydrogenphosphate [cytosol]. Glycyl-L-asparagine transport via ABC system, periplasmatic, no gene assigned.